heterolactic fermentation in Ectocarpus
Subsystem of phaeogem Ectocarpus sp6 SP, a genome-scale metabolic model of Ectocarpus. It holds 14 reactions and 76 genes.

1. 2-Phospho-D-glycerate hydro-lyase
   2-phospho-D-glycerate <=> phosphoenolpyruvate + H2O  (cytosol)
   Genes: (Ecto_sp6_S_contig3_9117_1) or (Ecto_sp6_S_contig157_4334_1 and Ecto_sp6_S_contig237_7324_1) or (Ecto_sp6_S_contig13_2699_1)

2. ATP:pyruvate O2-phosphotransferase
   H+ + phosphoenolpyruvate + ADP => pyruvate + ATP  (cytosol)
   Genes: (Ecto_sp6_S_contig22_6929_1) or (Ecto_sp6_S_contig13_2702_1) or (Ecto_sp6_S_contig12_2033_1) or (Ecto_sp6_S_contig33_9892_1) or (Ecto_sp6_S_contig33_9891_1)

3. (R)-Lactate:NAD+ oxidoreductase
   (R)-lactate + NAD+ <=> pyruvate + NADH + H+  (cytosol)
   Genes: (Ecto_sp6_S_contig83_17530_1) or (Ecto_sp6_S_contig41_11872_1)

4. alcohol dehydrogenase (NAD+)
   ethanol + NAD+ <=> acetaldehyde + NADH + H+  (cytosol)
   Genes: (Ecto_sp6_S_contig13_2835_1) or (Ecto_sp6_S_contig309_9354_1 and Ecto_sp6_S_contig83_17520_1) or (Ecto_sp6_S_contig8_17237_1) or (Ecto_sp6_S_contig24_7471_1) or (Ecto_sp6_S_contig146_3846_1) or (Ecto_sp6_S_contig100_725_1) or (Ecto_sp6_S_contig8_17236_1) or (Ecto_sp6_S_contig5_13183_1) or (Ecto_sp6_S_contig8_17236_1 and Ecto_sp6_S_contig8_17237_1)

5. ATP:D-fructose 6-phosphotransferase
   β-D-fructofuranose + ATP => H+ + β-D-fructofuranose 6-phosphate + ADP  (cytosol)
   Genes: (Ecto_sp6_S_contig12_1965_1) or (Ecto_sp6_S_contig24_7495_1) or (Ecto_sp6_S_contig4_11352_1)

6. beta-D-Glucose 6-phosphate ketol-isomerase
   α-D-glucose 6-phosphate <=> β-D-fructofuranose 6-phosphate  (cytosol)
   Genes: (Ecto_sp6_S_contig291_8710_1 and Ecto_sp6_S_contig291_8709_1 and Ecto_sp6_S_contig145_3831_1) or (Ecto_sp6_S_contig171_5008_1) or (Ecto_sp6_S_contig8_16970_1 and Ecto_sp6_S_contig276_8315_1) or (Ecto_sp6_S_contig291_8710_1 and Ecto_sp6_S_contig145_3831_1) or (Ecto_sp6_S_contig291_8709_1) or (Ecto_sp6_S_contig145_3831_1) or (Ecto_sp6_S_contig133_3176_1)

7. D-Glyceraldehyde-3-phosphate:NAD+ oxidoreductase(phosphorylating)
   D-glyceraldehyde 3-phosphate + phosphate + NAD+ <=> H+ + 3-phospho-D-glyceroyl phosphate + NADH  (cytosol)
   Genes: (Ecto_sp6_S_contig62_15058_1) or (Ecto_sp6_S_contig65_15366_1) or (Ecto_sp6_S_contig71_16279_1) or (Ecto_sp6_S_contig136_3276_1) or (Ecto_sp6_S_contig95_18599_1) or (Ecto_sp6_S_contig12_2167_1) or (Ecto_sp6_S_contig12_2168_1)

8. ATP:3-phospho-D-glycerate 1-phosphotransferase
   3-phospho-D-glycerate + ATP <=> 3-phospho-D-glyceroyl phosphate + ADP  (cytosol)
   Genes: (Ecto_sp6_S_contig85_17681_1) or (Ecto_sp6_S_contig7_16045_1) or (Ecto_sp6_S_contig46_12717_1) or (Ecto_sp6_S_contig9_18250_1) or (Ecto_sp6_S_contig21_6532_1) or (Ecto_sp6_S_contig39_11115_1) or (Ecto_sp6_S_contig263_8068_1 and Ecto_sp6_S_contig3_8855_1) or (Ecto_sp6_S_contig20_6305_1) or (Ecto_sp6_S_contig88_17865_1) or (Ecto_sp6_S_contig20_6305_1 and Ecto_sp6_S_contig20_6304_1) or (Ecto_sp6_S_contig46_12717_1 and Ecto_sp6_S_contig7_16045_1) or (Ecto_sp6_S_contig88_17866_1 and Ecto_sp6_S_contig88_17865_1) or (Ecto_sp6_S_contig88_17866_1) or (Ecto_sp6_S_contig20_6304_1 and Ecto_sp6_S_contig20_6305_1 and Ecto_sp6_S_contig85_17681_1)

9. hexokinase
   D-glucopyranose + ATP => D-glucopyranose 6-phosphate + ADP + H+  (cytosol)
   Genes: (Ecto_sp6_S_contig11_1385_1) or (Ecto_sp6_S_contig35_10386_1) or (Ecto_sp6_S_contig24_7495_1) or (Ecto_sp6_S_contig19_5569_1) or (Ecto_sp6_S_contig12_1965_1)

10. D-Glucose-6-phosphate:NADP+ 1-oxoreductase
   D-glucopyranose 6-phosphate + NADP+ => 6-phospho D-glucono-1,5-lactone + NADPH + H+  (cytosol)
   Genes: (Ecto_sp6_S_contig22_6875_1) or (Ecto_sp6_S_contig3_9016_1) or (Ecto_sp6_S_contig20_6206_1) or (Ecto_sp6_S_contig20_6203_1) or (Ecto_sp6_S_contig20_6206_1 and Ecto_sp6_S_contig20_6203_1)

11. 6-Phospho-D-glucono-1,5-lactone lactonohydrolase
   6-phospho D-glucono-1,5-lactone + H2O => H+ + D-gluconate 6-phosphate  (cytosol)
   Genes: (Ecto_sp6_S_contig60_14840_1 and Ecto_sp6_S_contig166_4715_1) or (Ecto_sp6_S_contig26_8026_1)

12. Acetyl-CoA:orthophosphate acetyltransferase
   phosphate + acetyl-CoA <=> acetyl phosphate + CoA  (cytosol)
   Genes: (Ecto_sp6_S_contig75_16601_1) or (Ecto_sp6_S_contig71_16273_1)

13. D-Ribulose-5-phosphate 3-epimerase
   D-ribulose 5-phosphate <=> D-xylulose 5-phosphate  (cytosol)
   Genes: (Ecto_sp6_S_contig137_3301_1) or (Ecto_sp6_S_contig3_9110_1)

14. 2-Phospho-D-glycerate 2,3-phosphomutase
   2-phospho-D-glycerate <=> 3-phospho-D-glycerate  (cytosol)
   Genes: (Ecto_sp6_S_contig115_1694_1) or (Ecto_sp6_S_contig14_3541_1) or (Ecto_sp6_S_contig48_12942_1) or (Ecto_sp6_S_contig14_3650_1 and Ecto_sp6_S_contig14_3649_1 and Ecto_sp6_S_contig14_3648_1) or (Ecto_sp6_S_contig41_11931_1) or (Ecto_sp6_S_contig123_2365_1) or (Ecto_sp6_S_contig14_3649_1 and Ecto_sp6_S_contig14_3648_1) or (Ecto_sp6_S_contig123_2366_1) or (Ecto_sp6_S_contig14_3650_1) or (Ecto_sp6_S_contig14_3649_1) or (Ecto_sp6_S_contig14_3648_1) or (Ecto_sp6_S_contig123_2365_1 and Ecto_sp6_S_contig123_2366_1) or (Ecto_sp6_S_contig40_11815_1) or (Ecto_sp6_S_contig37_10741_1) or (Ecto_sp6_S_contig51_13561_1) or (Ecto_sp6_S_contig14_3540_1)

Genes: Ecto_sp6_S_contig3_9117_1, Ecto_sp6_S_contig157_4334_1, Ecto_sp6_S_contig237_7324_1, Ecto_sp6_S_contig13_2699_1, Ecto_sp6_S_contig60_14840_1, Ecto_sp6_S_contig166_4715_1, Ecto_sp6_S_contig26_8026_1, Ecto_sp6_S_contig13_2835_1, Ecto_sp6_S_contig309_9354_1, Ecto_sp6_S_contig83_17520_1, Ecto_sp6_S_contig8_17237_1, Ecto_sp6_S_contig24_7471_1, Ecto_sp6_S_contig146_3846_1, Ecto_sp6_S_contig100_725_1, Ecto_sp6_S_contig8_17236_1, Ecto_sp6_S_contig5_13183_1, Ecto_sp6_S_contig83_17530_1, Ecto_sp6_S_contig41_11872_1, Ecto_sp6_S_contig12_1965_1, Ecto_sp6_S_contig24_7495_1, Ecto_sp6_S_contig4_11352_1, Ecto_sp6_S_contig62_15058_1, Ecto_sp6_S_contig65_15366_1, Ecto_sp6_S_contig71_16279_1, Ecto_sp6_S_contig136_3276_1, Ecto_sp6_S_contig95_18599_1, Ecto_sp6_S_contig12_2167_1, Ecto_sp6_S_contig12_2168_1, Ecto_sp6_S_contig22_6875_1, Ecto_sp6_S_contig3_9016_1, Ecto_sp6_S_contig20_6206_1, Ecto_sp6_S_contig20_6203_1, Ecto_sp6_S_contig11_1385_1, Ecto_sp6_S_contig35_10386_1, Ecto_sp6_S_contig19_5569_1, Ecto_sp6_S_contig22_6929_1, Ecto_sp6_S_contig13_2702_1, Ecto_sp6_S_contig12_2033_1, Ecto_sp6_S_contig33_9892_1, Ecto_sp6_S_contig33_9891_1, Ecto_sp6_S_contig291_8710_1, Ecto_sp6_S_contig291_8709_1, Ecto_sp6_S_contig145_3831_1, Ecto_sp6_S_contig171_5008_1, Ecto_sp6_S_contig8_16970_1, Ecto_sp6_S_contig276_8315_1, Ecto_sp6_S_contig133_3176_1, Ecto_sp6_S_contig75_16601_1, Ecto_sp6_S_contig71_16273_1, Ecto_sp6_S_contig85_17681_1, Ecto_sp6_S_contig7_16045_1, Ecto_sp6_S_contig46_12717_1, Ecto_sp6_S_contig9_18250_1, Ecto_sp6_S_contig21_6532_1, Ecto_sp6_S_contig39_11115_1, Ecto_sp6_S_contig263_8068_1, Ecto_sp6_S_contig3_8855_1, Ecto_sp6_S_contig20_6305_1, Ecto_sp6_S_contig88_17865_1, Ecto_sp6_S_contig20_6304_1, Ecto_sp6_S_contig88_17866_1, Ecto_sp6_S_contig137_3301_1, Ecto_sp6_S_contig3_9110_1, Ecto_sp6_S_contig115_1694_1, Ecto_sp6_S_contig14_3541_1, Ecto_sp6_S_contig48_12942_1, Ecto_sp6_S_contig14_3650_1, Ecto_sp6_S_contig14_3649_1, Ecto_sp6_S_contig14_3648_1, Ecto_sp6_S_contig41_11931_1, Ecto_sp6_S_contig123_2365_1, Ecto_sp6_S_contig123_2366_1, Ecto_sp6_S_contig40_11815_1, Ecto_sp6_S_contig37_10741_1, Ecto_sp6_S_contig51_13561_1, Ecto_sp6_S_contig14_3540_1